A KEGG organism pathway
Organism: Carya illinoinensis (pecan) (Eukaryotes > Plants > Eudicots > Walnut family)
The steps and any description are KEGG's general ones. This genome's genes are matched to them by orthology.

Reaction sequence 1
Step 1: Pyruvate => (S)-2-Acetolactate. (S)-2-Acetolactate + CO2 <=> 2 Pyruvate (R00226, EC 2.2.1.6). Catalysed by acetolactate synthase I/II/III large subunit: 122281159; acetolactate synthase I/III small subunit: 122278576, 122317180.
Step 2: (S)-2-Acetolactate <=> 3-Hydroxy-3-methyl-2-oxobutanoic acid (R05071, EC 1.1.1.86). Catalysed by ketol-acid reductoisomerase: 122304099, 122307563.
Step 3: 3-Hydroxy-3-methyl-2-oxobutanoic acid => (R)-2,3-Dihydroxy-3-methylbutanoate. (R)-2,3-Dihydroxy-3-methylbutanoate + NADP+ <=> 3-Hydroxy-3-methyl-2-oxobutanoic acid + NADPH + H+ (R04440, EC 1.1.1.86). Catalysed by ketol-acid reductoisomerase: 122304099, 122307563.
Alternative to steps 2-3: (S)-2-Acetolactate => (R)-2,3-Dihydroxy-3-methylbutanoate. (R)-2,3-Dihydroxy-3-methylbutanoate + NADP+ <=> (S)-2-Acetolactate + NADPH + H+ (R04439, EC 1.1.1.86). Catalysed by ketol-acid reductoisomerase: 122304099, 122307563.
Step 4: (R)-2,3-Dihydroxy-3-methylbutanoate => 3-Methyl-2-oxobutanoic acid. (R)-2,3-Dihydroxy-3-methylbutanoate <=> 3-Methyl-2-oxobutanoic acid + H2O (R04441, EC 4.2.1.9). Catalysed by dihydroxy-acid dehydratase: 122300293, 122316403.
Step 5: 3-Methyl-2-oxobutanoic acid <=> L-Valine. L-Valine + 2-Oxoglutarate <=> 3-Methyl-2-oxobutanoic acid + L-Glutamate (R01214, EC 2.6.1.42). Catalysed by branched-chain amino acid aminotransferase: 122296401, 122311416, 122315510.
Step 6: New starting compound: 2-Oxobutanoate => (S)-2-Aceto-2-hydroxybutanoate. Pyruvate + 2-Oxobutanoate <=> (S)-2-Aceto-2-hydroxybutanoate + CO2 (R08648, EC 2.2.1.6). Catalysed by acetolactate synthase I/II/III large subunit: 122281159; acetolactate synthase I/III small subunit: 122278576, 122317180.
Step 7: (S)-2-Aceto-2-hydroxybutanoate <=> (R)-3-Hydroxy-3-methyl-2-oxopentanoate (R05069, EC 1.1.1.86). Catalysed by ketol-acid reductoisomerase: 122304099, 122307563.
Step 8: (R)-3-Hydroxy-3-methyl-2-oxopentanoate => (R)-2,3-Dihydroxy-3-methylpentanoate. (R)-2,3-Dihydroxy-3-methylpentanoate + NADP+ <=> (R)-3-Hydroxy-3-methyl-2-oxopentanoate + NADPH + H+ (R05068, EC 1.1.1.86). Catalysed by ketol-acid reductoisomerase: 122304099, 122307563.
Step 9: (R)-2,3-Dihydroxy-3-methylpentanoate => (S)-3-Methyl-2-oxopentanoic acid. (R)-2,3-Dihydroxy-3-methylpentanoate <=> (S)-3-Methyl-2-oxopentanoic acid + H2O (R05070, EC 4.2.1.9). Catalysed by dihydroxy-acid dehydratase: 122300293, 122316403.
Step 10: (S)-3-Methyl-2-oxopentanoic acid <=> L-Isoleucine. L-Isoleucine + 2-Oxoglutarate <=> (S)-3-Methyl-2-oxopentanoic acid + L-Glutamate (R02199, EC 2.6.1.42). Catalysed by branched-chain amino acid aminotransferase: 122296401, 122311416, 122315510.

Reaction sequence 2
Step 1: L-Aspartate => 4-Phospho-L-aspartate. ATP + L-Aspartate <=> ADP + 4-Phospho-L-aspartate (R00480, EC 2.7.2.4). Catalysed by aspartate kinase: 122302227, 122308817; bifunctional aspartokinase / homoserine dehydrogenase 1: 122302350, 122307790.
Step 2: 4-Phospho-L-aspartate => L-Aspartate 4-semialdehyde. L-Aspartate 4-semialdehyde + Orthophosphate + NADP+ <=> 4-Phospho-L-aspartate + NADPH + H+ (R02291, EC 1.2.1.11). Catalysed by aspartate-semialdehyde dehydrogenase: 122314417.
Step 3: L-Aspartate 4-semialdehyde => (2S,4S)-4-Hydroxy-2,3,4,5-tetrahydrodipicolinate. L-Aspartate 4-semialdehyde + Pyruvate <=> (2S,4S)-4-Hydroxy-2,3,4,5-tetrahydrodipicolinate + H2O (R10147, EC 4.3.3.7). Catalysed by 4-hydroxy-tetrahydrodipicolinate synthase: 122286652, 122301227.
Step 4: (2S,4S)-4-Hydroxy-2,3,4,5-tetrahydrodipicolinate => 2,3,4,5-Tetrahydrodipicolinate. 2,3,4,5-Tetrahydrodipicolinate + NAD+ + H2O <=> (2S,4S)-4-Hydroxy-2,3,4,5-tetrahydrodipicolinate + NADH + H+ (R04198, EC 1.17.1.8). Catalysed by 4-hydroxy-tetrahydrodipicolinate reductase: 122278827. Alternatively: 2,3,4,5-Tetrahydrodipicolinate + NADP+ + H2O <=> (2S,4S)-4-Hydroxy-2,3,4,5-tetrahydrodipicolinate + NADPH + H+ (R04199, EC 1.17.1.8). Catalysed by 4-hydroxy-tetrahydrodipicolinate reductase: 122278827.
Step 5: 2,3,4,5-Tetrahydrodipicolinate => LL-2,6-Diaminoheptanedioate. LL-2,6-Diaminoheptanedioate + 2-Oxoglutarate <=> 2,3,4,5-Tetrahydrodipicolinate + L-Glutamate + H2O (R07613, EC 2.6.1.83). Catalysed by LL-diaminopimelate aminotransferase: 122309310, 122310778, 122313989.
Step 6: LL-2,6-Diaminoheptanedioate <=> meso-2,6-Diaminoheptanedioate (R02735, EC 5.1.1.7). Catalysed by diaminopimelate epimerase: 122276650.
Step 7: meso-2,6-Diaminoheptanedioate => L-Lysine. meso-2,6-Diaminoheptanedioate <=> L-Lysine + CO2 (R00451, EC 4.1.1.20). Catalysed by diaminopimelate decarboxylase: 122312980.

Reaction sequence 3
Step 1: 5-Phospho-alpha-D-ribose 1-diphosphate => 1-(5-Phospho-D-ribosyl)-ATP. 1-(5-Phospho-D-ribosyl)-ATP + Diphosphate <=> ATP + 5-Phospho-alpha-D-ribose 1-diphosphate (R01071, EC 2.4.2.17). Catalysed by ATP phosphoribosyltransferase: 122310905.
Step 2: 1-(5-Phospho-D-ribosyl)-ATP => Phosphoribosyl-AMP. 1-(5-Phospho-D-ribosyl)-ATP + H2O <=> Phosphoribosyl-AMP + Diphosphate (R04035, EC 3.6.1.31). Catalysed by phosphoribosyl-AMP cyclohydrolase / phosphoribosyl-ATP pyrophosphohydrolase: 122316527.
Step 3: Phosphoribosyl-AMP => 5-(5-Phospho-D-ribosylaminoformimino)-1-(5-phosphoribosyl)-imidazole-4-carboxamide. Phosphoribosyl-AMP + H2O <=> 5-(5-Phospho-D-ribosylaminoformimino)-1-(5-phosphoribosyl)-imidazole-4-carboxamide (R04037, EC 3.5.4.19). Catalysed by phosphoribosyl-AMP cyclohydrolase / phosphoribosyl-ATP pyrophosphohydrolase: 122316527.
Step 4: 5-(5-Phospho-D-ribosylaminoformimino)-1-(5-phosphoribosyl)-imidazole-4-carboxamide <=> N-(5'-Phospho-D-1'-ribulosylformimino)-5-amino-1-(5''-phospho-D-ribosyl)-4-imidazolecarboxamide (R04640, EC 5.3.1.16). Catalysed by phosphoribosylformimino-5-aminoimidazole carboxamide ribotide isomerase: 122276370, 122279059.
Step 5: N-(5'-Phospho-D-1'-ribulosylformimino)-5-amino-1-(5''-phospho-D-ribosyl)-4-imidazolecarboxamide => D-erythro-1-(Imidazol-4-yl)glycerol 3-phosphate. N-(5'-Phospho-D-1'-ribulosylformimino)-5-amino-1-(5''-phospho-D-ribosyl)-4-imidazolecarboxamide + L-Glutamine <=> D-erythro-1-(Imidazol-4-yl)glycerol 3-phosphate + 1-(5'-Phosphoribosyl)-5-amino-4-imidazolecarboxamide + L-Glutamate (R04558, EC 4.3.2.10). Catalysed by imidazole glycerol-phosphate synthase: 122282051.
Step 6: D-erythro-1-(Imidazol-4-yl)glycerol 3-phosphate => 3-(Imidazol-4-yl)-2-oxopropyl phosphate. D-erythro-1-(Imidazol-4-yl)glycerol 3-phosphate <=> 3-(Imidazol-4-yl)-2-oxopropyl phosphate + H2O (R03457, EC 4.2.1.19). Catalysed by imidazoleglycerol-phosphate dehydratase: 122275290, 122300559.
Step 7: 3-(Imidazol-4-yl)-2-oxopropyl phosphate => L-Histidinol phosphate. L-Histidinol phosphate + 2-Oxoglutarate <=> 3-(Imidazol-4-yl)-2-oxopropyl phosphate + L-Glutamate (R03243, EC 2.6.1.9). Catalysed by histidinol-phosphate aminotransferase: 122296090, 122299625.
Step 8: L-Histidinol phosphate => L-Histidinol. L-Histidinol phosphate + H2O <=> L-Histidinol + Orthophosphate (R03013, EC 3.1.3.15). Catalysed by inositol-phosphate phosphatase / L-galactose 1-phosphate phosphatase / histidinol-phosphatase: 122314369.
Step 9: L-Histidinol => L-Histidinal. L-Histidinol + NAD+ <=> L-Histidinal + NADH + H+ (R03012, EC 1.1.1.23). Catalysed by histidinol dehydrogenase: 122276503.
Step 10: L-Histidinal => L-Histidine. L-Histidinal + H2O + NAD+ <=> L-Histidine + NADH + H+ (R01163, EC 1.1.1.23). Catalysed by histidinol dehydrogenase: 122276503.

Reaction sequence 4
Step 1: Phosphoenolpyruvate + D-Erythrose 4-phosphate => 2-Dehydro-3-deoxy-D-arabino-heptonate 7-phosphate. Phosphoenolpyruvate + D-Erythrose 4-phosphate + H2O <=> 2-Dehydro-3-deoxy-D-arabino-heptonate 7-phosphate + Orthophosphate (R01826, EC 2.5.1.54). Catalysed by 3-deoxy-7-phosphoheptulonate synthase: 122289909, 122303644, 122307626, 122309755, 122315674, 122318824.
Step 2: 2-Dehydro-3-deoxy-D-arabino-heptonate 7-phosphate => 3-Dehydroquinate. 2-Dehydro-3-deoxy-D-arabino-heptonate 7-phosphate <=> 3-Dehydroquinate + Orthophosphate (R03083, EC 4.2.3.4). Catalysed by 3-dehydroquinate synthase: 122315825, 122318912.
Step 3: 3-Dehydroquinate => 3-Dehydroshikimate. 3-Dehydroquinate <=> 3-Dehydroshikimate + H2O (R03084, EC 4.2.1.10). Catalysed by 3-dehydroquinate dehydratase / shikimate dehydrogenase: 122300467, 122314743, 122314841, 122317041, 122317288, 122319396.
Step 4: 3-Dehydroshikimate => Shikimate. Shikimate + NADP+ <=> 3-Dehydroshikimate + NADPH + H+ (R02413, EC 1.1.1.25). Catalysed by 3-dehydroquinate dehydratase / shikimate dehydrogenase: 122300467, 122314743, 122314841, 122317041, 122317288, 122319396.
Step 5: Shikimate => Shikimate 3-phosphate. ATP + Shikimate <=> ADP + Shikimate 3-phosphate (R02412, EC 2.7.1.71). Catalysed by shikimate kinase: 122296247, 122299796, 122303533.
Step 6: Shikimate 3-phosphate => 5-O-(1-Carboxyvinyl)-3-phosphoshikimate. Phosphoenolpyruvate + Shikimate 3-phosphate <=> Orthophosphate + 5-O-(1-Carboxyvinyl)-3-phosphoshikimate (R03460, EC 2.5.1.19). Catalysed by 3-phosphoshikimate 1-carboxyvinyltransferase: 122287308.
Step 7: 5-O-(1-Carboxyvinyl)-3-phosphoshikimate => Chorismate. 5-O-(1-Carboxyvinyl)-3-phosphoshikimate <=> Chorismate + Orthophosphate (R01714, EC 4.2.3.5). Catalysed by chorismate synthase: 122301305.

Reaction sequence 5 (genes listed for only part of it)
Step 1: L-Aspartate => 4-Phospho-L-aspartate. Reaction R00480 (122302227, 122308817, 122302350, 122307790), as in step 1 of reaction sequence 2.
Step 2: 4-Phospho-L-aspartate => L-Aspartate 4-semialdehyde. Reaction R02291 (122314417), as in step 2 of reaction sequence 2.
Step 3: L-Aspartate 4-semialdehyde => L-Homoserine. L-Homoserine + NAD+ <=> L-Aspartate 4-semialdehyde + NADH + H+ (R01773, EC 1.1.1.3). Catalysed by bifunctional aspartokinase / homoserine dehydrogenase 1: 122302350, 122307790. Alternatively: L-Homoserine + NADP+ <=> L-Aspartate 4-semialdehyde + NADPH + H+ (R01775, EC 1.1.1.3). Catalysed by bifunctional aspartokinase / homoserine dehydrogenase 1: 122302350, 122307790.
Step 4: L-Homoserine => O-Succinyl-L-homoserine. Reaction R01777. No gene is listed for this step.
Step 5: O-Succinyl-L-homoserine => L-Cystathionine. Reaction R03260. No gene is listed for this step.
Step 6: From the product of step 3: L-Homoserine => O-Phospho-L-homoserine. ATP + L-Homoserine <=> ADP + O-Phospho-L-homoserine (R01771, EC 2.7.1.39). Catalysed by homoserine kinase: 122308861, 122314414.
Step 7: O-Phospho-L-homoserine => L-Cystathionine. O-Phospho-L-homoserine + L-Cysteine <=> L-Cystathionine + Orthophosphate (R13363, EC 2.5.1.160). Catalysed by plant cystathionine gamma-synthase: 122302435, 122307662.
Step 8: L-Cystathionine => L-Homocysteine. L-Cystathionine + H2O <=> L-Homocysteine + Ammonia + Pyruvate (R01286, EC 4.4.1.13). Catalysed by cysteine-S-conjugate beta-lyase: 122276471.
Step 9: L-Homocysteine => L-Methionine. 5-Methyltetrahydropteroyltri-L-glutamate + L-Homocysteine <=> Tetrahydropteroyltri-L-glutamate + L-Methionine (R04405, EC 2.1.1.14). Catalysed by 5-methyltetrahydropteroyltriglutamate--homocysteine methyltransferase: 122275873, 122279191, 122292161.

Reaction sequence 6
Step 1: Chorismate => Anthranilate. Chorismate + Ammonia <=> Anthranilate + Pyruvate + H2O (R00985, EC 4.1.3.27). Catalysed by anthranilate synthase component I: 122291341, 122291960; anthranilate synthase component II: 122313288. Alternatively: Chorismate + L-Glutamine <=> Anthranilate + Pyruvate + L-Glutamate (R00986, EC 4.1.3.27). Catalysed by anthranilate synthase component I: 122291341, 122291960; anthranilate synthase component II: 122313288.
Step 2: Anthranilate => N-(5-Phospho-D-ribosyl)anthranilate. N-(5-Phospho-D-ribosyl)anthranilate + Diphosphate <=> Anthranilate + 5-Phospho-alpha-D-ribose 1-diphosphate (R01073, EC 2.4.2.18). Catalysed by anthranilate phosphoribosyltransferase: 122281565, 122289728.
Step 3: N-(5-Phospho-D-ribosyl)anthranilate <=> 1-(2-Carboxyphenylamino)-1-deoxy-D-ribulose 5-phosphate (R03509, EC 5.3.1.24). Catalysed by phosphoribosylanthranilate isomerase: 122301504.
Step 4: 1-(2-Carboxyphenylamino)-1-deoxy-D-ribulose 5-phosphate => Indoleglycerol phosphate. 1-(2-Carboxyphenylamino)-1-deoxy-D-ribulose 5-phosphate <=> Indoleglycerol phosphate + CO2 + H2O (R03508, EC 4.1.1.48). Catalysed by indole-3-glycerol phosphate synthase: 122305506.
Step 5: Indoleglycerol phosphate => L-Tryptophan. L-Serine + Indoleglycerol phosphate <=> L-Tryptophan + D-Glyceraldehyde 3-phosphate + H2O (R02722, EC 4.2.1.20). Catalysed by tryptophan synthase alpha chain: 122305266; tryptophan synthase beta chain: 122275374, 122279778, 122281908, 122289531; tryptophan synthase beta chain: 122302271.

Reaction sequence 7
Step 1: L-Glutamate => N-Acetyl-L-glutamate. Acetyl-CoA + L-Glutamate <=> CoA + N-Acetyl-L-glutamate (R00259, EC 2.3.1.1). Catalysed by glutamate N-acetyltransferase / amino-acid N-acetyltransferase: 122274961; amino-acid N-acetyltransferase: 122304366, 122304380.
Step 2: N-Acetyl-L-glutamate => N-Acetyl-L-glutamate 5-phosphate. ATP + N-Acetyl-L-glutamate <=> ADP + N-Acetyl-L-glutamate 5-phosphate (R02649, EC 2.7.2.8). Catalysed by acetylglutamate kinase: 122315728.
Step 3: N-Acetyl-L-glutamate 5-phosphate => N-Acetyl-L-glutamate 5-semialdehyde. N-Acetyl-L-glutamate 5-semialdehyde + Orthophosphate + NADP+ <=> N-Acetyl-L-glutamate 5-phosphate + NADPH + H+ (R03443, EC 1.2.1.38). Catalysed by N-acetyl-gamma-glutamyl-phosphate reductase: 122310607.
Step 4: N-Acetyl-L-glutamate 5-semialdehyde => N-Acetylornithine. N-Acetylornithine + 2-Oxoglutarate <=> N-Acetyl-L-glutamate 5-semialdehyde + L-Glutamate (R02283, EC 2.6.1.11). Catalysed by acetylornithine aminotransferase: 122301163, 122301164, 122303462.
Step 5: N-Acetylornithine => L-Ornithine. N-Acetylornithine + H2O <=> Acetate + L-Ornithine (R00669, EC 3.5.1.14, 3.5.1.16). Catalysed by acetylornithine deacetylase: 122281157; aminoacylase: 122310713, 122311297, 122313061. Alternatively: N-Acetylornithine + L-Glutamate <=> L-Ornithine + N-Acetyl-L-glutamate (R02282, EC 2.3.1.35). Catalysed by glutamate N-acetyltransferase / amino-acid N-acetyltransferase: 122274961.

Reaction sequence 8
Step 1: Glycerone phosphate <=> D-Glyceraldehyde 3-phosphate. D-Glyceraldehyde 3-phosphate <=> Glycerone phosphate (R01015, EC 5.3.1.1). Catalysed by triosephosphate isomerase (TIM): 122291061, 122291576, 122311071.
Step 2: D-Glyceraldehyde 3-phosphate <=> 3-Phospho-D-glyceroyl phosphate. D-Glyceraldehyde 3-phosphate + Orthophosphate + NAD+ <=> 3-Phospho-D-glyceroyl phosphate + NADH + H+ (R01061, EC 1.2.1.12). Catalysed by glyceraldehyde 3-phosphate dehydrogenase (phosphorylating): 122281326, 122281990, 122306650, 122311919, 122313318.
Step 3: 3-Phospho-D-glyceroyl phosphate <=> 3-Phospho-D-glycerate. ATP + 3-Phospho-D-glycerate <=> ADP + 3-Phospho-D-glyceroyl phosphate (R01512, EC 2.7.2.3). Catalysed by phosphoglycerate kinase: 122275773, 122276691, 122282968, 122282969.
Step 4: 3-Phospho-D-glycerate <=> 2-Phospho-D-glycerate. 2-Phospho-D-glycerate <=> 3-Phospho-D-glycerate (R01518, EC 5.4.2.11, 5.4.2.12). Catalysed by 2,3-bisphosphoglycerate-dependent phosphoglycerate mutase: 122309650, 122314437; 2,3-bisphosphoglycerate-independent phosphoglycerate mutase: 122278911; 2,3-bisphosphoglycerate-dependent phosphoglycerate mutase: 122296455, 122306057.
Step 5: 2-Phospho-D-glycerate <=> Phosphoenolpyruvate. 2-Phospho-D-glycerate <=> Phosphoenolpyruvate + H2O (R00658, EC 4.2.1.11). Catalysed by enolase 1/2/3: 122279402, 122292236, 122297319, 122307441.
Step 6: Phosphoenolpyruvate => Pyruvate. ATP + Pyruvate <=> ADP + Phosphoenolpyruvate (R00200, EC 2.7.1.40). Catalysed by pyruvate kinase: 122275913, 122277893, 122279380, 122289831, 122294413, 122294780, 122296186, 122300740, 122304709, 122309221, 122310327, 122310766, 122312019, 122314451.

Reaction sequence 9
Step 1: D-Fructose 6-phosphate + D-Glyceraldehyde 3-phosphate <=> D-Erythrose 4-phosphate + D-Xylulose 5-phosphate (R01067, EC 2.2.1.1). Catalysed by transketolase: 122287340, 122301248.
Step 2: D-Erythrose 4-phosphate + D-Fructose 6-phosphate <=> Sedoheptulose 7-phosphate + D-Glyceraldehyde 3-phosphate. Sedoheptulose 7-phosphate + D-Glyceraldehyde 3-phosphate <=> D-Erythrose 4-phosphate + D-Fructose 6-phosphate (R08575, EC 2.2.1.2). Catalysed by transaldolase: 122281480, 122310884, 122313417.
Step 3: Sedoheptulose 7-phosphate + D-Glyceraldehyde 3-phosphate <=> D-Ribose 5-phosphate + D-Xylulose 5-phosphate (R01641, EC 2.2.1.1). Catalysed by transketolase: 122287340, 122301248.
Step 4: D-Xylulose 5-phosphate <=> D-Ribulose 5-phosphate. D-Ribulose 5-phosphate <=> D-Xylulose 5-phosphate (R01529, EC 5.1.3.1). Catalysed by ribulose-phosphate 3-epimerase: 122281153, 122306598.
Step 5: D-Ribulose 5-phosphate <=> D-Ribose 5-phosphate. D-Ribose 5-phosphate <=> D-Ribulose 5-phosphate (R01056, EC 5.3.1.6). Catalysed by ribose 5-phosphate isomerase A: 122278277, 122308833, 122313951, 122316783.

Reaction sequence 10
Step 1: Oxaloacetate + Acetyl-CoA => Citrate. Citrate + CoA <=> Acetyl-CoA + H2O + Oxaloacetate (R00351, EC 2.3.3.1). Catalysed by citrate synthase: 122299187, 122304182, 122307617.
Step 2: Citrate => Isocitrate. Citrate <=> cis-Aconitate + H2O (R01325, EC 4.2.1.3). Catalysed by aconitate hydratase: 122281497, 122303810, 122307351, 122315938. Then: Isocitrate <=> cis-Aconitate + H2O (R01900, EC 4.2.1.3). Catalysed by aconitate hydratase: 122281497, 122303810, 122307351, 122315938. Alternatively: Citrate <=> Isocitrate (R01324, EC 4.2.1.3). Catalysed by aconitate hydratase: 122281497, 122303810, 122307351, 122315938.
Step 3: Isocitrate => 2-Oxoglutarate. Isocitrate + NADP+ <=> Oxalosuccinate + NADPH + H+ (R01899, EC 1.1.1.42). Catalysed by isocitrate dehydrogenase: 122296347, 122302610, 122302956, 122307148. Then: Oxalosuccinate <=> 2-Oxoglutarate + CO2 (R00268, EC 1.1.1.42). Catalysed by isocitrate dehydrogenase: 122296347, 122302610, 122302956, 122307148. Alternatively: Isocitrate + NADP+ <=> 2-Oxoglutarate + CO2 + NADPH + H+ (R00267, EC 1.1.1.42). Catalysed by isocitrate dehydrogenase: 122296347, 122302610, 122302956, 122307148. Alternatively: Isocitrate + NAD+ <=> 2-Oxoglutarate + CO2 + NADH + H+ (R00709, EC 1.1.1.41). Catalysed by isocitrate dehydrogenase (NAD+): 122276278, 122279951, 122309835, 122315714.

Reaction sequence 11
Step 1: Chorismate <=> Prephenate (R01715, EC 5.4.99.5). Catalysed by chorismate mutase: 122302413, 122307869, 122311394, 122314804, 122318616.
Step 2: Prephenate => L-Arogenate. Oxaloacetate + L-Arogenate <=> L-Aspartate + Prephenate (R01731, EC 2.6.1.78). Catalysed by bifunctional aspartate aminotransferase and glutamate/aspartate-prephenate aminotransferase: 122303583, 122307721. Alternatively: L-Arogenate + 2-Oxoglutarate <=> Prephenate + L-Glutamate (R07276, EC 2.6.1.79). Catalysed by bifunctional aspartate aminotransferase and glutamate/aspartate-prephenate aminotransferase: 122303583, 122307721.
Step 3: L-Arogenate => L-Phenylalanine. L-Arogenate <=> L-Phenylalanine + H2O + CO2 (R00691, EC 4.2.1.51, 4.2.1.91). Catalysed by arogenate/prephenate dehydratase: 122276701, 122278088, 122292001, 122292791, 122294735, 122303802, 122307634.

Reaction sequence 12
Step 1: 3-Phospho-D-glycerate <=> 3-Phosphonooxypyruvate. 3-Phospho-D-glycerate + NAD+ <=> 3-Phosphonooxypyruvate + NADH + H+ (R01513, EC 1.1.1.95). Catalysed by D-3-phosphoglycerate dehydrogenase / 2-oxoglutarate reductase: 122279585, 122309075, 122313304.
Step 2: 3-Phosphonooxypyruvate <=> O-Phospho-L-serine. O-Phospho-L-serine + 2-Oxoglutarate <=> 3-Phosphonooxypyruvate + L-Glutamate (R04173, EC 2.6.1.52). Catalysed by phosphoserine aminotransferase: 122315383, 122319270.
Step 3: O-Phospho-L-serine => L-Serine. O-Phospho-L-serine + H2O <=> L-Serine + Orthophosphate (R00582, EC 3.1.3.3). Catalysed by phosphoserine phosphatase: 122282558.

Reaction sequence 13
Step 1: L-Glutamate => L-Glutamyl 5-phosphate. ATP + L-Glutamate <=> ADP + L-Glutamyl 5-phosphate (R00239, EC 2.7.2.11). Catalysed by delta-1-pyrroline-5-carboxylate synthetase: 122275845, 122279400, 122301437.
Step 2: L-Glutamyl 5-phosphate => L-Glutamate 5-semialdehyde. L-Glutamate 5-semialdehyde + Orthophosphate + NADP+ <=> L-Glutamyl 5-phosphate + NADPH + H+ (R03313, EC 1.2.1.41). Catalysed by delta-1-pyrroline-5-carboxylate synthetase: 122275845, 122279400, 122301437.
Step 3: L-Glutamate 5-semialdehyde => (S)-1-Pyrroline-5-carboxylate. L-Glutamate 5-semialdehyde <=> (S)-1-Pyrroline-5-carboxylate + H2O (R03314). Non-enzymatic.
Step 4: (S)-1-Pyrroline-5-carboxylate => L-Proline. L-Proline + NADP+ <=> (S)-1-Pyrroline-5-carboxylate + NADPH + H+ (R01251, EC 1.5.1.2). Catalysed by pyrroline-5-carboxylate reductase: 122276665.

Reaction sequence 14
Step 1: Carbamoyl phosphate + L-Ornithine => L-Citrulline. Carbamoyl phosphate + L-Ornithine <=> Orthophosphate + L-Citrulline (R01398, EC 2.1.3.3). Catalysed by ornithine carbamoyltransferase: 122314702.
Step 2: L-Citrulline + L-Aspartate => N-(L-Arginino)succinate. ATP + L-Citrulline + L-Aspartate <=> AMP + Diphosphate + N-(L-Arginino)succinate (R01954, EC 6.3.4.5). Catalysed by argininosuccinate synthase: 122281613, 122289950.
Step 3: N-(L-Arginino)succinate => L-Arginine + Fumarate. N-(L-Arginino)succinate <=> Fumarate + L-Arginine (R01086, EC 4.3.2.1). Catalysed by argininosuccinate lyase: 122315148.

Reaction sequence 15
Step 1: L-Serine => O-Acetyl-L-serine. L-Serine + Acetyl-CoA <=> O-Acetyl-L-serine + CoA (R00586, EC 2.3.1.30). Catalysed by serine O-acetyltransferase: 122277641, 122282077, 122304385, 122315615.
Step 2: O-Acetyl-L-serine + Hydrogen sulfide => L-Cysteine. O-Acetyl-L-serine + Hydrogen sulfide <=> L-Cysteine + Acetate (R00897, EC 2.5.1.47). Catalysed by cysteine synthase: 122275362, 122281174, 122300573, 122315141, 122315299, 122315300, 122315849; L-3-cyanoalanine synthase/ cysteine synthase: 122310197.

Reaction sequence 16
Step 1: Chorismate => Prephenate. Reaction R01715 (122302413, 122307869, 122311394, 122314804, 122318616), as in step 1 of reaction sequence 11.
Step 2: Prephenate => Phenylpyruvate. Prephenate <=> Phenylpyruvate + H2O + CO2 (R01373, EC 4.2.1.51, 4.2.1.91). Catalysed by arogenate/prephenate dehydratase: 122276701, 122278088, 122292001, 122292791, 122294735, 122303802, 122307634.
Step 3: Phenylpyruvate => L-Phenylalanine. L-Phenylalanine + 2-Oxoglutarate <=> Phenylpyruvate + L-Glutamate (R00694, EC 2.6.1.1, 2.6.1.9). Catalysed by aspartate aminotransferase, chloroplastic: 122315746, 122318211; histidinol-phosphate aminotransferase: 122296090, 122299625; aspartate aminotransferase, cytoplasmic: 122316940, 122319033; aspartate aminotransferase, mitochondrial: 122279969, 122304151, 122308160; bifunctional aspartate aminotransferase and glutamate/aspartate-prephenate aminotransferase: 122303583, 122307721.

Reaction sequence 17 (genes listed for only part of it)
Step 1: Pyruvate => (R)-2-Methylmalate. Reaction R07399. No gene is listed for this step.
Step 2: (R)-2-Methylmalate => 2-Methylmaleate. (R)-2-Methylmalate <=> 2-Methylmaleate + H2O (R03896, EC 4.2.1.35). Catalysed by 3-isopropylmalate/(R)-2-methylmalate dehydratase large subunit: 122276346, 122300630, 122301851; 3-isopropylmalate/(R)-2-methylmalate dehydratase small subunit: 122299164.
Step 3: 2-Methylmaleate => D-erythro-3-Methylmalate. 2-Methylmaleate + H2O <=> D-erythro-3-Methylmalate (R03898, EC 4.2.1.35). Catalysed by 3-isopropylmalate/(R)-2-methylmalate dehydratase large subunit: 122276346, 122300630, 122301851; 3-isopropylmalate/(R)-2-methylmalate dehydratase small subunit: 122299164.
Step 4: D-erythro-3-Methylmalate => 2-Oxobutanoate. 2-Oxobutanoate + CO2 + NADH + H+ <=> D-erythro-3-Methylmalate + NAD+ (R00994, EC 1.1.1.85). Catalysed by 3-isopropylmalate dehydrogenase: 122284773.

Further reactions
N-Acetyl-L-citrulline => L-Citrulline. N-Acetyl-L-citrulline + H2O <=> Acetate + L-Citrulline (R09107, EC 3.5.1.16). Catalysed by acetylornithine deacetylase: 122281157.
L-Threonine => 2-Oxobutanoate. L-Threonine <=> 2-Oxobutanoate + Ammonia (R00996, EC 4.3.1.19). Catalysed by threonine dehydratase: 122276440, 122293448.
L-Methionine => S-Adenosyl-L-methionine. Orthophosphate + Diphosphate + S-Adenosyl-L-methionine <=> ATP + L-Methionine + H2O (R00177, EC 2.5.1.6). Catalysed by S-adenosylmethionine synthetase: 122276361, 122316042, 122316595, 122317048, 122318799.
L-Arginine => L-Ornithine + Urea. L-Arginine + H2O <=> L-Ornithine + Urea (R00551, EC 3.5.3.1). Catalysed by arginase: 122287438, 122295511.
O-Phospho-L-homoserine => L-Threonine. O-Phospho-L-homoserine + H2O <=> L-Threonine + Orthophosphate (R01466, EC 4.2.3.1). Catalysed by threonine synthase: 122281042, 122300930.
D-Fructose 6-phosphate <=> D-Fructose 1,6-bisphosphate. ATP + D-Fructose 6-phosphate <=> ADP + D-Fructose 1,6-bisphosphate (R00756, EC 2.7.1.11). Catalysed by 6-phosphofructokinase 1: 122280076, 122297523, 122300998, 122304412, 122308566, 122315807, 122316072, 122319079.
D-Fructose 1,6-bisphosphate <=> D-Glyceraldehyde 3-phosphate. D-Fructose 1,6-bisphosphate <=> Glycerone phosphate + D-Glyceraldehyde 3-phosphate (R01068, EC 4.1.2.13). Catalysed by fructose-bisphosphate aldolase, class I: 122275793, 122278758, 122290037, 122310954, 122314257.
3-(4-Hydroxyphenyl)pyruvate => L-Tyrosine. L-Tyrosine + 2-Oxoglutarate <=> 3-(4-Hydroxyphenyl)pyruvate + L-Glutamate (R00734, EC 2.6.1.1, 2.6.1.9). Catalysed by aspartate aminotransferase, chloroplastic: 122315746, 122318211; histidinol-phosphate aminotransferase: 122296090, 122299625; aspartate aminotransferase, cytoplasmic: 122316940, 122319033; aspartate aminotransferase, mitochondrial: 122279969, 122304151, 122308160; bifunctional aspartate aminotransferase and glutamate/aspartate-prephenate aminotransferase: 122303583, 122307721.
L-Arogenate => L-Tyrosine. L-Arogenate + NADP+ <=> L-Tyrosine + CO2 + NADPH + H+ (R00733, EC 1.3.1.78). Catalysed by arogenate dehydrogenase (NADP+), plant: 122292378, 122305203.
D-Ribose 5-phosphate => 5-Phospho-alpha-D-ribose 1-diphosphate. ATP + D-Ribose 5-phosphate <=> AMP + 5-Phospho-alpha-D-ribose 1-diphosphate (R01049, EC 2.7.6.1). Catalysed by ribose-phosphate pyrophosphokinase: 122280469, 122288840, 122292047, 122294191.
3-Methyl-2-oxobutanoic acid => alpha-Isopropylmalate. alpha-Isopropylmalate + CoA <=> Acetyl-CoA + 3-Methyl-2-oxobutanoic acid + H2O (R01213, EC 2.3.3.13). Catalysed by 2-isopropylmalate synthase: 122314457, 122314467.
alpha-Isopropylmalate => (2R,3S)-3-Isopropylmalate. (2R,3S)-3-Isopropylmalate <=> alpha-Isopropylmalate (R10170, EC 4.2.1.33). Catalysed by 3-isopropylmalate/(R)-2-methylmalate dehydratase large subunit: 122276346, 122300630, 122301851; 3-isopropylmalate/(R)-2-methylmalate dehydratase small subunit: 122299164.
(2R,3S)-3-Isopropylmalate => 4-Methyl-2-oxopentanoate. (2R,3S)-3-Isopropylmalate + NAD+ <=> 4-Methyl-2-oxopentanoate + CO2 + NADH + H+ (R10052, EC 1.1.1.85). Catalysed by 3-isopropylmalate dehydrogenase: 122284773.
L-Aspartate <=> Oxaloacetate. L-Aspartate + 2-Oxoglutarate <=> Oxaloacetate + L-Glutamate (R00355, EC 2.6.1.1). Catalysed by aspartate aminotransferase, chloroplastic: 122315746, 122318211; aspartate aminotransferase, cytoplasmic: 122316940, 122319033; aspartate aminotransferase, mitochondrial: 122279969, 122304151, 122308160.
L-Aspartate => L-Asparagine. ATP + L-Aspartate + L-Glutamine + H2O <=> AMP + Diphosphate + L-Asparagine + L-Glutamate (R00578, EC 6.3.5.4). Catalysed by asparagine synthase (glutamine-hydrolysing): 122290796, 122293284, 122303619, 122307235.
L-Glutamate => L-Glutamine. ATP + L-Glutamate + Ammonia <=> ADP + Orthophosphate + L-Glutamine (R00253, EC 6.3.1.2). Catalysed by glutamine synthetase: 122274449, 122298485, 122300493, 122302912, 122307317, 122310845.
L-Threonine <=> Glycine. L-Threonine <=> Glycine + Acetaldehyde (R00751, EC 4.1.2.48). Catalysed by threonine aldolase: 122315935.
Glycine <=> L-Serine. 5,10-Methylenetetrahydrofolate + Glycine + H2O <=> Tetrahydrofolate + L-Serine (R00945, EC 2.1.2.1). Catalysed by glycine hydroxymethyltransferase: 122300173, 122300256, 122300258, 122309608, 122310552, 122313457, 122315742, 122316844, 122317345.
L-Serine => Pyruvate. L-Serine <=> Pyruvate + Ammonia (R00220, EC 4.3.1.19). Catalysed by threonine dehydratase: 122276440, 122293448.
2-Oxoglutarate <=> L-Glutamate. L-Alanine + 2-Oxoglutarate <=> Pyruvate + L-Glutamate (R00258, EC 2.6.1.2). Catalysed by alanine transaminase: 122279773, 122300868; glutamate--glyoxylate aminotransferase: 122311265, 122314303.
(S)-1-Pyrroline-5-carboxylate => L-Proline. L-Proline + NAD+ <=> (S)-1-Pyrroline-5-carboxylate + NADH + H+ (R01248, EC 1.5.1.2). Catalysed by pyrroline-5-carboxylate reductase: 122276665.
O-Phospho-L-serine => L-Cysteine. O-Phospho-L-serine + Hydrogen sulfide <=> L-Cysteine + Orthophosphate (R07274, EC 2.5.1.47). Catalysed by cysteine synthase: 122275362, 122281174, 122300573, 122315141, 122315299, 122315300, 122315849.
O-Acetyl-L-serine => S-Sulfo-L-cysteine. O-Acetyl-L-serine + Thiosulfate <=> S-Sulfo-L-cysteine + Acetate (R03132, EC 2.5.1.144). Catalysed by S-sulfo-L-cysteine synthase (O-acetyl-L-serine-dependent): 122276008.
L-Histidinol => L-Histidine. L-Histidinol + 2 NAD+ + H2O <=> L-Histidine + 2 NADH + 2 H+ (R01158, EC 1.1.1.23). Catalysed by histidinol dehydrogenase: 122276503.
L-Leucine <=> 4-Methyl-2-oxopentanoate. L-Leucine + 2-Oxoglutarate <=> 4-Methyl-2-oxopentanoate + L-Glutamate (R01090, EC 2.6.1.42). Catalysed by branched-chain amino acid aminotransferase: 122296401, 122311416, 122315510.

Other genes on the map
122311011: glutamate synthase [NADH], amyloplastic isoform X1 [K00264; EC 1.4.1.14]
122312965: glutamate synthase [NADH], amyloplastic-like isoform X1 [K00264; EC 1.4.1.14]

Name of this pathway: Biosynthesis of amino acids - Carya illinoinensis (pecan)
KEGG pathway cill01230
Class: Pathway map

Modules complete in this genome
Lysine biosynthesis, DAP aminotransferase pathway, aspartate => lysine (M00527)
Valine/isoleucine biosynthesis, pyruvate => valine / 2-oxobutanoate => isoleucine (M00019)
Serine biosynthesis, glycerate-3P => serine (M00020)
Cysteine biosynthesis, serine => cysteine (M00021)
Shikimate pathway, phosphoenolpyruvate + erythrose-4P => chorismate (M00022)
Tryptophan biosynthesis, chorismate => tryptophan (M00023)
Histidine biosynthesis, PRPP => histidine (M00026)
Ornithine biosynthesis, glutamate => ornithine (M00028)
Tyrosine biosynthesis, chorismate => arogenate => tyrosine (M00040)
Citrate cycle, first carbon oxidation, oxaloacetate => 2-oxoglutarate (M00010)
Glycolysis, core module involving three-carbon compounds (M00002)
PRPP biosynthesis, ribose-5P => PRPP (M00005)
Pentose phosphate pathway, non-oxidative phase, fructose-6P => ribose-5P (M00007)
Proline biosynthesis, glutamate => proline (M00015)
Methionine biosynthesis, aspartate => homoserine => methionine (M00017)
Threonine biosynthesis, aspartate => homoserine => threonine (M00018)
Isoleucine biosynthesis, threonine => 2-oxobutanoate => isoleucine (M00570)
Leucine biosynthesis, 2-oxoisovalerate => 2-oxoisocaproate (M00432)
Arginine biosynthesis, ornithine => arginine (M00844)
Phenylalanine biosynthesis, chorismate => arogenate => phenylalanine (M00910)
